GCF_022693435.1 (pascalaldo/bigg_models_data): Methionine Metabolism
Organism: an organism or community that the file does not name
20 reactions and 27 genes.
The model file names no subsystems; reactions are grouped by the subsystem or pathway that their identifiers have in BiGG, VMH, KEGG or MetaCyc, so a group may be only a fragment of its pathway.

reaction | equation | compartment | EC | gene rule | PMID
Homoserine O trans acetylase | Acetyl-CoA + L-Homoserine => O Acetyl L homoserine + CoA | cytosol | 2.3.1.31 | CLOINNGCF_022693435_10460 or CLOINNGCF_022693435_20380 | -
O acetylhomoserine  thiol  lyase | O Acetyl L homoserine + Methanethiol => Acetate + H+ + L-Methionine | cytosol | 2.5.1.49 | CLOINNGCF_022693435_10465 and CLOINNGCF_022693435_20570 | -
Metb1 (rev) | O Acetyl L homoserine + L-Cysteine <=> Acetate + L-Cystathionine + H+ | cytosol | 2.5.1.48 | CLOINNGCF_022693435_09530 | -
Cystathionine b-lyase | L-Cystathionine + H2O => L-Homocysteine + Ammonium + Pyruvate | cytosol | 4.4.1.8 | CLOINNGCF_022693435_01625 or CLOINNGCF_022693435_05315 or CLOINNGCF_022693435_06040 or CLOINNGCF_022693435_09225 or CLOINNGCF_022693435_10105 | -
Homocysteine S-methyltransferase | S-Adenosyl-L-methionine + L-Homocysteine => S-Adenosyl-L-homocysteine + H+ + L-Methionine | cytosol | 2.1.1.10 | CLOINNGCF_022693435_02080 or CLOINNGCF_022693435_06095 | -
S-adenosylhomocysteine nucleosidase | S-Adenosyl-L-homocysteine + H2O => Adenine + S-Ribosyl-L-homocysteine | cytosol | 3.2.2.9 | CLOINNGCF_022693435_12650 or CLOINNGCF_022693435_16830 or CLOINNGCF_022693435_18645 | -
S-ribosylhomocysteine cleavage enzyme | S-Ribosyl-L-homocysteine => 4,5-dihydroxy-2,3-pentanedione + L-Homocysteine | cytosol | 4.4.1.21 | CLOINNGCF_022693435_17580 | -
4,5-dihydroxy-2,3-pentanedione cyclization (spontaneous) | 4,5-dihydroxy-2,3-pentanedione => (2R,4S)-2-methyl-2,4-dihydroxydihydrofuran-3-one | cytosol | - | none (spontaneous) | -
(2R,4S)-2-methyl-2,3,3,4-tetrahydroxytetrahydrofuran synthesis (spontaneous) | H2O + (2R,4S)-2-methyl-2,4-dihydroxydihydrofuran-3-one => (2R,4S)-2-methyl-2,3,3,4-tetrahydroxytetrahydrofuran | cytosol | - | none (spontaneous) | -
Methionine synthase | 5-Methyltetrahydrofolate + L-Homocysteine => H+ + L-Methionine + 5,6,7,8-Tetrahydrofolate | cytosol | 2.1.1.13 | CLOINNGCF_022693435_02080 or CLOINNGCF_022693435_02085 or CLOINNGCF_022693435_02090 or CLOINNGCF_022693435_17055 | -
Methionine adenosyltransferase | ATP + H2O + L-Methionine => S-Adenosyl-L-methionine + Phosphate + Diphosphate | cytosol | 2.5.1.6 | CLOINNGCF_022693435_01580 or CLOINNGCF_022693435_16005 | -
Methionine oxidation (spontaneous) | Hydrogen peroxide + L-Methionine => H2O + L-Methionine Sulfoxide | cytosol | - | none (spontaneous) | -
L-methionine-S-oxide reductase | L-Methionine Sulfoxide + Reduced thioredoxin => H2O + L-Methionine + Oxidized thioredoxin | cytosol | 1.8.4.13, 1.8.4.14 | CLOINNGCF_022693435_00510 or CLOINNGCF_022693435_13335 or CLOINNGCF_022693435_14280 or CLOINNGCF_022693435_17345 or (CLOINNGCF_022693435_00510 and CLOINNGCF_022693435_17345) or (CLOINNGCF_022693435_04840 and CLOINNGCF_022693435_14280) or (CLOINNGCF_022693435_04840 and CLOINNGCF_022693435_17345) or (CLOINNGCF_022693435_13335 and CLOINNGCF_022693435_17345) or (CLOINNGCF_022693435_14280 and CLOINNGCF_022693435_15020) or (CLOINNGCF_022693435_15020 and CLOINNGCF_022693435_17345) | -
Methionine oxidation 2 (spontaneous) | Hydrogen peroxide + L-Methionine => H2O + L-methionine-R-sulfoxide | cytosol | - | none (spontaneous) | -
L-methionine-R-sulfoxide reductase | L-methionine-R-sulfoxide + Reduced thioredoxin => H2O + L-Methionine + Oxidized thioredoxin | cytosol | 1.8.4.14 | CLOINNGCF_022693435_00510 or CLOINNGCF_022693435_13335 or CLOINNGCF_022693435_14280 or CLOINNGCF_022693435_15020 or CLOINNGCF_022693435_17345 or (CLOINNGCF_022693435_00510 and CLOINNGCF_022693435_14280) or (CLOINNGCF_022693435_04840 and CLOINNGCF_022693435_14280) or (CLOINNGCF_022693435_04840 and CLOINNGCF_022693435_17345) or (CLOINNGCF_022693435_13335 and CLOINNGCF_022693435_14280) or (CLOINNGCF_022693435_14280 and CLOINNGCF_022693435_15020) or (CLOINNGCF_022693435_15020 and CLOINNGCF_022693435_17345) | -
O-succinylhomoserine lyase (H2S) | Hydrogen sulfide + O-Succinyl-L-homoserine <=> H+ + L-Homocysteine + Succinate | cytosol | 2.5.1.-, 2.5.1.48 | CLOINNGCF_022693435_09530 or CLOINNGCF_022693435_20380 | -
O acetylhomoserine  thiol  lyase | O Acetyl L homoserine + Hydrogen sulfide => Acetate + H+ + L-Homocysteine | cytosol | 2.5.1.49 | CLOINNGCF_022693435_10465 or CLOINNGCF_022693435_20380 | -
Homoserine O-succinyltransferase | L-Homoserine + Succinyl-CoA => CoA + O-Succinyl-L-homoserine | cytosol | 2.3.1.46 | CLOINNGCF_022693435_10460 | -
O-succinylhomoserine lyase (L-cysteine) | L-Cysteine + O-Succinyl-L-homoserine => L-Cystathionine + H+ + Succinate | cytosol | 2.5.1.48 | CLOINNGCF_022693435_09530 or CLOINNGCF_022693435_10465 or CLOINNGCF_022693435_20380 | -
O succinylhomoserine lyase  elimination   reversible | H2O + O-Succinyl-L-homoserine => 2-Oxobutanoate + H+ + Ammonium + Succinate | cytosol | 2.5.1.48, 4.2.99.9 | CLOINNGCF_022693435_09530 | -